Path2Models BMID000000141084: Phosphonate and phosphinate metabolism
Organism: Stackebrandtia nassauensis (strain DSM 44728 / NRRL B-16338 / NBRC 102104 / LLR-40K-21)
10 reactions and 6 genes.
The model assigns no subsystems; reactions are grouped by the KEGG pathway of their KEGG reaction, so a group may be only a fragment of its pathway. Arrows are two-way because the pipeline did not curate directions.

1. phosphoenolpyruvate 2,3-phosphonomutase, EC 5.4.2.9
   H(+) + phosphoenolpyruvate <=> 3-phosphonatopyruvate  (intracellular)
   Genes: Snas_5665 or MetaCyc_GHHC_5707_MONOMER

2. 3-phosphonopyruvate carboxy-lyase, EC 4.1.1.82
   H(+) + CO(2) + phosphonoacetaldehyde <=> 2 H(+) + 3-phosphonatopyruvate  (intracellular)
   Genes: Snas_5664 or MetaCyc_GHHC_5706_MONOMER

3. acetyl-CoA:demethylphosphinothricin N-acetyltransferase, EC 2.3.1.-
   H(+) + CoA + N-acetyl demethylphosphinothricin <=> acetyl-CoA(4-) + demethyl-phosphinothricin  (intracellular)
   Genes: Snas_3190

4. acetyl-CoA:phosphinopyruvate C-acetyltransferase (thioester-hydrolysing, carboxymethyl forming)
   H2O + acetyl-CoA(4-) + 3-[hydroxy(oxido)phosphoranyl]pyruvate(2-) <=> H(+) + CoA + phosphinomethylmalate  (intracellular)

5. N-acetylbialaphos amidohydrolase, EC 3.1.1.-
   H2O + N-acetyl-phophinothricin tripeptide <=> acetate + phophinothricin tripeptide  (intracellular)

6. 1-carboxyvinyl carboxyphosphonate phosphorylmutase, EC 2.7.8.23
   1-carboxylatovinyl carboxylatophosphonate(3-) <=> carboxyphosphinopyruvate  (intracellular)

7. carboxyphosphonopyruvate carboxy-lyase, EC 2.7.8.23
   H(+) + carboxyphosphinopyruvate <=> CO(2) + 3-[hydroxy(oxido)phosphoranyl]pyruvate(2-)  (intracellular)

8. CTP:phosphonoformate cytidylyltransferase
   H(+) + diphosphate(3-) + CMP-5'-phosphonoformate <=> H(+) + phosphonatoformate + CTP(3-)  (intracellular)

9. R08864, EC 1.13.11.72
   H(+) + formate + hydroxymethylphosphonate <=> 2-hydroxyethylphosphonate + dioxygen  (intracellular)

10. 2-hydroxyethylphosphonate:NAD+ oxidoreductase, EC 1.1.1.309
   H(+) + NADH(2-) + phosphonoacetaldehyde <=> 2-hydroxyethylphosphonate + NAD(+)  (intracellular)
   Genes: MetaCyc_GHHC_5705_MONOMER

Genes: Snas_5665, MetaCyc_GHHC_5707_MONOMER, Snas_5664, MetaCyc_GHHC_5706_MONOMER, Snas_3190, MetaCyc_GHHC_5705_MONOMER